147802.91 (emmamglass/ProbioticsAndWomensHealth): Methane metabolism
Organism: Lactobacillus iners
3 reactions and 3 genes.
The model file names no subsystems; reactions are grouped by the subsystem or pathway that their identifiers have in BiGG, VMH, KEGG or MetaCyc, so a group may be only a fragment of its pathway.
The model names genes by KEGG entries, such as ljf:FI9785_1130. These are probably homologs, not this organism's own genes.

reaction | equation | compartment | EC | gene rule | PMID
Phosphofructokinase | ATP + D-fructose-6-phosphate <-> D-fructose-1,6-bisphosphate + ADP + H+ | cytosol | 2.7.1.11 | ljf:FI9785_1130 | -
Fructose-Bisphosphate Aldolase, Putative | Glycerone-phosphate + Glyceraldehyde3-phosphate <-> D-fructose-1,6-bisphosphate | cytosol | 4.1.2.13 | lga:LGAS_0467 | -
(2S)-Lactyl-2-Diphospho-5'-Guanosine:7,8-Didemethyl-8-Hydroxy-5-Deazariboflavin Lactylphosphotransferase | 7,8-didemethyl-8-hydroxy-5-deazariboflavin + lactyl-(2)-diphospho-(5')-guanosine -> 10-[(2S,3S,4R)-5-{[(1S)-1-carboxylatoethyl phosphonato]oxy}-2,3,4-trihydroxypentyl]-8-hydroxy- 2,4-dioxo-2H,3H,4H,10H-pyrimido[4,5-b]quinolin-3-ide + H+ + GMP | cytosol | 2.7.8.28 | gah:GAH_01892 | -

Genes: ljf:FI9785_1130, gah:GAH_01892, lga:LGAS_0467